Pathway: Metabolic pathways - Paracoccus kondratievae (part 7 of 9)
KEGG pathway pkd01100
Organism: Paracoccus kondratievae (Prokaryotes > Bacteria > Alphaproteobacteria > Paracoccus)
The steps and any description are KEGG's general ones. This genome's genes are matched to them by orthology.

Further reactions:
  L-erythro-4-Hydroxyglutamate <=> L-1-Pyrroline-3-hydroxy-5-carboxylate. L-1-Pyrroline-3-hydroxy-5-carboxylate + NADP+ + 2 H2O <=> L-erythro-4-Hydroxyglutamate + NADPH + H+ (R04445, EC 1.2.1.88). Catalysed by RHH-type transcriptional regulator, proline utilization regulon repressor / proline dehydrogenase / delta 1-pyrroline-5-carboxylate dehydrogenase: putA.
  L-erythro-4-Hydroxyglutamate <=> L-4-Hydroxyglutamate semialdehyde. L-erythro-4-Hydroxyglutamate + NADH + H+ <=> L-4-Hydroxyglutamate semialdehyde + NAD+ + H2O (R05051, EC 1.2.1.88). Catalysed by RHH-type transcriptional regulator, proline utilization regulon repressor / proline dehydrogenase / delta 1-pyrroline-5-carboxylate dehydrogenase: putA.
  (4R)-4-Hydroxy-2-oxoglutarate <=> L-erythro-4-Hydroxyglutamate. D-Aspartate + (4R)-4-Hydroxy-2-oxoglutarate <=> Oxaloacetate + L-erythro-4-Hydroxyglutamate (R05053, EC 2.6.1.21). Catalysed by D-alanine transaminase: F8A10_08860.
  Glyoxylate <=> Glycolate. Glycolate + Acceptor <=> Glyoxylate + Reduced acceptor (R00476, EC 1.1.99.14). Catalysed by glycolate dehydrogenase FAD-linked subunit: F8A10_20470; glycolate dehydrogenase FAD-binding subunit: F8A10_20475; glycolate dehydrogenase iron-sulfur subunit: glcF.
  L-Serine + Glyoxylate <=> Glycine + Hydroxypyruvate. L-Serine + Pyruvate <=> Hydroxypyruvate + L-Alanine (R00585, EC 2.6.1.51). Catalysed by alanine-glyoxylate transaminase / serine-glyoxylate transaminase / serine-pyruvate transaminase: F8A10_04355, F8A10_09195.
  Pyridoxine <=> Pyridoxine phosphate. ATP + Pyridoxine <=> ADP + Pyridoxine phosphate (R01909, EC 2.7.1.35). Catalysed by pyridoxine kinase: F8A10_13350.
  Glycine <=> L-Threonine. L-Threonine <=> Glycine + Acetaldehyde (R00751, EC 4.1.2.48). Catalysed by threonine aldolase: F8A10_11685.
  Ammonia <=> Hydroxylamine. Ammonia + NAD+ + H2O <=> Hydroxylamine + NADH + H+ (R00143, EC 1.7.99.1). Catalysed by nitrite reductase (NO-forming) / hydroxylamine reductase: F8A10_01615.
  Pyruvate <=> (S)-Lactate. (S)-Lactate + 2 Ferricytochrome c <=> Pyruvate + 2 Ferrocytochrome c + 2 H+ (R00196, EC 1.1.2.3). Catalysed by L-lactate dehydrogenase (cytochrome): F8A10_05280, F8A10_05970.
  Acetate <=> Acetyl adenylate. ATP + Acetate <=> Diphosphate + Acetyl adenylate (R00316, EC 6.2.1.1). Catalysed by acetyl-CoA synthetase: F8A10_16275, acs.
  Acetyl adenylate <=> Acetyl-CoA. Acetyl adenylate + CoA <=> AMP + Acetyl-CoA (R00236, EC 6.2.1.1). Catalysed by acetyl-CoA synthetase: F8A10_16275, acs.
  Acetaldehyde <=> Acetate. Acetaldehyde + NAD+ + H2O <=> Acetate + NADH + H+ (R00710, EC 1.2.1.3). Catalysed by aldehyde dehydrogenase (NAD+): F8A10_05525, F8A10_07920, F8A10_11010.
  Acetaldehyde <=> Acetate. Acetaldehyde + NADP+ + H2O <=> Acetate + NADPH + H+ (R00711, EC 1.2.1.-). Catalysed by aldehyde dehydrogenase: F8A10_00995.
  Methylphosphonate <=> alpha-D-Ribose 1-methylphosphonate 5-triphosphate. ATP + Methylphosphonate <=> alpha-D-Ribose 1-methylphosphonate 5-triphosphate + Adenine (R10185, EC 2.7.8.37). Catalysed by alpha-D-ribose 1-methylphosphonate 5-triphosphate synthase subunit PhnL: phnL (F8A10_19925); alpha-D-ribose 1-methylphosphonate 5-triphosphate synthase subunit PhnI: F8A10_19910; alpha-D-ribose 1-methylphosphonate 5-triphosphate synthase subunit PhnH: phnH (F8A10_19905); alpha-D-ribose 1-methylphosphonate 5-triphosphate synthase subunit PhnG: phnG (F8A10_19900).
  alpha-D-Ribose 1-methylphosphonate 5-triphosphate <=> alpha-D-Ribose 1-methylphosphonate 5-phosphate. alpha-D-Ribose 1-methylphosphonate 5-triphosphate + H2O <=> alpha-D-Ribose 1-methylphosphonate 5-phosphate + Diphosphate (R10186, EC 3.6.1.63). Catalysed by alpha-D-ribose 1-methylphosphonate 5-triphosphate diphosphatase: F8A10_13205, F8A10_19940.
  alpha-D-Ribose 1-methylphosphonate 5-phosphate <=> alpha-D-Ribose 1,2-cyclic phosphate 5-phosphate. alpha-D-Ribose 1-methylphosphonate 5-phosphate + S-Adenosyl-L-methionine + Reduced acceptor <=> alpha-D-Ribose 1,2-cyclic phosphate 5-phosphate + Methane + L-Methionine + 5'-Deoxyadenosine + Acceptor (R10204, EC 4.7.1.1). Catalysed by alpha-D-ribose 1-methylphosphonate 5-phosphate C-P lyase: F8A10_19915.
  alpha-D-Ribose 1,2-cyclic phosphate 5-phosphate <=> D-Ribose 1,5-bisphosphate. alpha-D-Ribose 1,2-cyclic phosphate 5-phosphate + H2O <=> D-Ribose 1,5-bisphosphate (R10205, EC 3.1.4.55). Catalysed by phosphoribosyl 1,2-cyclic phosphate phosphodiesterase: F8A10_03060.
  D-Ribose 1,5-bisphosphate <=> 5-Phospho-alpha-D-ribose 1-diphosphate. D-Ribose 1,5-bisphosphate + ATP <=> 5-Phospho-alpha-D-ribose 1-diphosphate + ADP (R06836, EC 2.7.4.23). Catalysed by ribose 1,5-bisphosphokinase: phnN (F8A10_19930).
  (S)-Lactate <=> Lactoyl-CoA. Lactoyl-CoA + Propanoate <=> (S)-Lactate + Propanoyl-CoA (R01449, EC 2.8.3.1). Catalysed by propionate CoA-transferase: F8A10_19390.
  Pyruvate <=> (R)-Lactate. (R)-Lactate + 2 Ferricytochrome c <=> Pyruvate + 2 Ferrocytochrome c + 2 H+ (R00197, EC 1.1.2.4). Catalysed by D-lactate dehydrogenase (cytochrome): F8A10_02865.
  Pyruvate <=> Acetyl-CoA. Pyruvate + CoA + NAD+ <=> Acetyl-CoA + CO2 + NADH + H+ (R00209, EC 1.2.1.104). Catalysed by pyruvate dehydrogenase E1 component subunit alpha: pdhA (F8A10_07950); pyruvate dehydrogenase E1 component subunit beta: F8A10_07955; dihydrolipoyl dehydrogenase: lpdA; pyruvate dehydrogenase E2 component (dihydrolipoyllysine-residue acetyltransferase): F8A10_07960, F8A10_18885.
  Pyruvate <=> (R)-Lactate. (R)-Lactate + NAD+ <=> Pyruvate + NADH + H+ (R00704, EC 1.1.1.28). Catalysed by D-lactate dehydrogenase (quinone): F8A10_16370.
  Pyruvate <=> L-Cysteine. L-Cysteine + H2O <=> Hydrogen sulfide + Pyruvate + Ammonia (R00782, EC 4.4.1.13). Catalysed by cysteine-S-conjugate beta-lyase: F8A10_09510.
  L-Cystine <=> Thiocysteine. L-Cystine + H2O <=> Pyruvate + Ammonia + Thiocysteine (R02408, EC 4.4.1.13). Catalysed by cysteine-S-conjugate beta-lyase: F8A10_09510.
  L-Cysteate <=> 3-Sulfopyruvate. L-Cysteate + 2-Oxoglutarate <=> 3-Sulfopyruvate + L-Glutamate (R02433, EC 2.6.1.1). Catalysed by aspartate aminotransferase: F8A10_13070; aspartate aminotransferase: F8A10_09605.
  Pyruvate <=> D-Alanine. D-Alanine + 2-Oxoglutarate <=> Pyruvate + D-Glutamate (R01148, EC 2.6.1.21). Catalysed by D-alanine transaminase: F8A10_08860.
  D-Alanine <=> D-Alanyl-D-alanine. ATP + 2 D-Alanine <=> ADP + Orthophosphate + D-Alanyl-D-alanine (R01150, EC 6.3.2.4). Catalysed by D-alanine-D-alanine ligase: F8A10_14160.
  Pyruvate <=> D-Alanine. D-Amino acid + Pyruvate <=> 2-Oxo acid + D-Alanine (R01344, EC 2.6.1.21). Catalysed by D-alanine transaminase: F8A10_08860.
  Pyruvate <=> Mercaptopyruvate. Mercaptopyruvate + Thioredoxin <=> Hydrogen sulfide + Pyruvate + Thioredoxin disulfide (R03105, EC 2.8.1.2). Catalysed by thiosulfate/3-mercaptopyruvate sulfurtransferase: sseA (F8A10_09600).
  3-Sulfinylpyruvate <=> 3-Sulfino-L-alanine. 3-Sulfino-L-alanine + 2-Oxoglutarate <=> 3-Sulfinylpyruvate + L-Glutamate (R02619, EC 2.6.1.1). Catalysed by aspartate aminotransferase: F8A10_13070; aspartate aminotransferase: F8A10_09605.
  L-Cysteine + [Enzyme]-cysteine <=> [Enzyme]-S-sulfanylcysteine. [Enzyme]-cysteine + L-Cysteine <=> [Enzyme]-S-sulfanylcysteine + L-Alanine (R07460, EC 2.8.1.7). Catalysed by cysteine desulfurase: F8A10_04565.
  Sulfoacetaldehyde <=> Acetyl phosphate. Sulfoacetaldehyde + Orthophosphate <=> Acetyl phosphate + Sulfite (R05651, EC 2.3.3.15). Catalysed by sulfoacetaldehyde acetyltransferase: xsc (F8A10_12995).
  Taurine <=> Sulfoacetaldehyde. Taurine + Pyruvate <=> Sulfoacetaldehyde + L-Alanine (R05652, EC 2.6.1.77). Catalysed by taurine-pyruvate aminotransferase: F8A10_12975.
  Pyruvate <=> (R)-Lactate. (R)-Lactate + Quinone <=> Pyruvate + Hydroquinone (R11591, EC 1.1.5.12). Catalysed by D-lactate dehydrogenase (quinone): F8A10_16370.
  Mercaptopyruvate <=> L-Cysteine. L-Cysteine + 2-Oxoglutarate <=> Mercaptopyruvate + Glutamate (R00896, EC 2.6.1.1). Catalysed by aspartate aminotransferase: F8A10_13070; aspartate aminotransferase: F8A10_09605.
  Phosphoenolpyruvate <=> Pyruvate. Nucleoside triphosphate + Pyruvate <=> NDP + Phosphoenolpyruvate (R02320, EC 2.7.1.40). Catalysed by pyruvate kinase: pyk.
  Oxaloacetate <=> L-Aspartate. L-Aspartate + H2O + Oxygen <=> Oxaloacetate + Ammonia + Hydrogen peroxide (R00357, EC 1.4.3.16). Catalysed by L-aspartate oxidase: F8A10_13220.
  Glycine + Glyoxylate <=> D-erythro-3-Hydroxyaspartate. D-erythro-3-Hydroxyaspartate <=> Glycine + Glyoxylate (R09718, EC 4.1.3.41). Catalysed by 3-hydroxy-D-aspartate aldolase: F8A10_04345.
  Glyoxylate <=> Glycolate. Glycolate + NAD+ <=> Glyoxylate + NADH + H+ (R00717, EC 1.1.1.26). Catalysed by glyoxylate reductase: F8A10_07455.
  2-Oxoglutarate <=> Succinyl-CoA. 2-Oxoglutarate + CoA + NAD+ <=> Succinyl-CoA + CO2 + NADH + H+ (R08549, EC 1.2.1.105). Catalysed by 2-oxoglutarate dehydrogenase E1 component: F8A10_02130; dihydrolipoyl dehydrogenase: lpdA; 2-oxoglutarate dehydrogenase E2 component (dihydrolipoamide succinyltransferase): odhB.
  D-Glutamate <=> D-Glutamine. D-Glutamine + H2O <=> D-Glutamate + Ammonia (R01579, EC 3.5.1.2). Catalysed by phosphoribosylformylglycinamidine synthase subunit PurQ / glutaminase: purQ.
  Succinate semialdehyde <=> 2,4-Dihydroxyhept-2-enedioate. Succinate semialdehyde + Pyruvate <=> 2,4-Dihydroxyhept-2-enedioate (R01647, EC 4.1.2.52). Catalysed by 4-hydroxy-2-oxoheptanedioate aldolase: F8A10_15600.
  2-Hydroxy-6-oxoocta-2,4,7-trienoate <=> 3-Vinylcatechol. 3-Vinylcatechol + Oxygen <=> 2-Hydroxy-6-oxoocta-2,4,7-trienoate (R05404, EC 1.13.11.2). Catalysed by catechol 2,3-dioxygenase: F8A10_00940.
  2-Methylpropanoyl-CoA <=> 2-Methylprop-2-enoyl-CoA. 2-Methylpropanoyl-CoA + Acceptor <=> 2-Methylprop-2-enoyl-CoA + Reduced acceptor (R02661, EC 1.3.8.1, 1.3.8.7). Catalysed by butyryl-CoA dehydrogenase: F8A10_16260; acyl-CoA dehydrogenase: F8A10_13525, F8A10_20325.
  2-Methylprop-2-enoyl-CoA <=> (S)-3-Hydroxyisobutyryl-CoA. 2-Methylprop-2-enoyl-CoA + H2O <=> (S)-3-Hydroxyisobutyryl-CoA (R04224, EC 4.2.1.17). Catalysed by 3-hydroxyacyl-CoA dehydrogenase / enoyl-CoA hydratase / 3-hydroxybutyryl-CoA epimerase: F8A10_18390.
  (S)-3-Hydroxyisobutyrate <=> (S)-Methylmalonate semialdehyde. (S)-3-Hydroxyisobutyrate + NAD+ <=> (S)-Methylmalonate semialdehyde + NADH + H+ (R05066, EC 1.1.1.31). Catalysed by 3-hydroxyisobutyrate dehydrogenase: F8A10_05185, mmsB (F8A10_14120).
  (S)-Methylmalonate semialdehyde <=> Propanoyl-CoA. (S)-Methylmalonate semialdehyde + CoA + NAD+ <=> Propanoyl-CoA + CO2 + NADH + H+ (R00935, EC 1.2.1.27). Catalysed by malonate-semialdehyde dehydrogenase (acetylating) / methylmalonate-semialdehyde dehydrogenase: mmsA.
  (S)-Methylmalonate semialdehyde <=> Methylmalonate. (S)-Methylmalonate semialdehyde + NAD+ + H2O <=> Methylmalonate + NADH + H+ (R03869, EC 1.2.1.3). Catalysed by aldehyde dehydrogenase (NAD+): F8A10_05525, F8A10_07920, F8A10_11010.
  2-Methylpropanoyl-CoA <=> [Dihydrolipoyllysine-residue (2-methylpropanoyl)transferase] S-(2-methylpropanoyl)dihydrolipoyllysine. 2-Methylpropanoyl-CoA + Enzyme N6-(dihydrolipoyl)lysine <=> CoA + [Dihydrolipoyllysine-residue (2-methylpropanoyl)transferase] S-(2-methylpropanoyl)dihydrolipoyllysine (R02662, EC 2.3.1.168). Catalysed by 2-oxoisovalerate dehydrogenase E2 component (dihydrolipoyl transacylase): F8A10_19865.
  D-Phenylalanine <=> Phenylpyruvate. D-Phenylalanine + H2O + Quinone <=> Phenylpyruvate + Ammonia + Hydroquinone (R01374, EC 1.4.5.1). Catalysed by D-amino-acid dehydrogenase: F8A10_08825.
  Phenylpyruvate <=> 2-Hydroxyphenylacetate. Phenylpyruvate + Oxygen <=> 2-Hydroxyphenylacetate + CO2 (R01372, EC 1.13.11.27). Catalysed by 4-hydroxyphenylpyruvate dioxygenase: hppD.
  D-Phenylalanine <=> Phenylpyruvate. D-Phenylalanine + 2-Oxoglutarate <=> Phenylpyruvate + D-Glutamate (R01582, EC 2.6.1.21). Catalysed by D-alanine transaminase: F8A10_08860.
  3-Fumarylpyruvate <=> Fumarate + Pyruvate. 3-Fumarylpyruvate + H2O <=> Fumarate + Pyruvate (R01085, EC 3.7.1.20). Catalysed by fumarylpyruvate hydrolase: F8A10_10865.
  L-Phenylalanine <=> 2-Phenylacetamide. L-Phenylalanine + Oxygen <=> 2-Phenylacetamide + CO2 (R00698, EC 1.11.1.21). Catalysed by catalase-peroxidase: katG (F8A10_01565).
  4-Coumaryl alcohol <=> p-Hydroxyphenyl lignin (R04007, EC 1.11.1.21). Catalysed by catalase-peroxidase: katG.
  Coniferyl alcohol <=> Guaiacyl lignin (R02596, EC 1.11.1.21). Catalysed by catalase-peroxidase: katG.
  Sinapyl alcohol <=> Syringyl lignin (R03919, EC 1.11.1.21). Catalysed by catalase-peroxidase: katG.
  Itaconate <=> Itaconyl-CoA. ATP + Itaconate + CoA <=> ADP + Orthophosphate + Itaconyl-CoA (R02404, EC 6.2.1.5). Catalysed by succinyl-CoA synthetase alpha subunit: sucD; succinyl-CoA synthetase beta subunit: sucC.
  2-Deoxy-5-keto-D-gluconic acid 6-phosphate <=> 2-Deoxy-5-keto-D-gluconic acid. 2-Deoxy-5-keto-D-gluconic acid + ATP <=> 2-Deoxy-5-keto-D-gluconic acid 6-phosphate + ADP (R05661, EC 2.7.1.92). Catalysed by 5-dehydro-2-deoxygluconokinase: iolC (F8A10_19090).
  D-Ribulose 5-phosphate <=> D-Ribulose. ATP + D-Ribulose <=> ADP + D-Ribulose 5-phosphate (R01526, EC 2.7.1.47). Catalysed by D-ribulokinase: F8A10_03020, F8A10_19455.
  D-Ribulose <=> Ribitol. Ribitol + NAD+ <=> D-Ribulose + NADH + H+ (R01895, EC 1.1.1.56). Catalysed by ribitol 2-dehydrogenase: F8A10_03015.
  GTP <=> GMP. GTP + H2O <=> GMP + Diphosphate (R00426, EC 3.6.1.9). Catalysed by nucleoside triphosphate diphosphatase: mazG.
  GTP <=> Guanosine 3'-diphosphate 5'-triphosphate. ATP + GTP <=> AMP + Guanosine 3'-diphosphate 5'-triphosphate (R00429, EC 2.7.6.5). Catalysed by GTP diphosphokinase / guanosine-3',5'-bis(diphosphate) 3'-diphosphatase: F8A10_18770.
  Guanosine 3'-diphosphate 5'-triphosphate <=> Guanosine 3',5'-bis(diphosphate). Guanosine 3'-diphosphate 5'-triphosphate + H2O <=> Guanosine 3',5'-bis(diphosphate) + Orthophosphate (R03409, EC 3.6.1.11, 3.6.1.40). Catalysed by exopolyphosphatase / guanosine-5'-triphosphate,3'-diphosphate pyrophosphatase: F8A10_05120, F8A10_05760.
  Guanosine 3',5'-bis(diphosphate) <=> GDP. Guanosine 3',5'-bis(diphosphate) + H2O <=> GDP + Diphosphate (R00336, EC 3.1.7.2). Catalysed by GTP diphosphokinase / guanosine-3',5'-bis(diphosphate) 3'-diphosphatase: F8A10_18770.
  GDP <=> GTP. GTP + Pyruvate <=> GDP + Phosphoenolpyruvate (R00430, EC 2.7.1.40). Catalysed by pyruvate kinase: pyk.
  GTP <=> 3',5'-Cyclic GMP. GTP <=> 3',5'-Cyclic GMP + Diphosphate (R00434, EC 4.6.1.1). Catalysed by adenylate cyclase: F8A10_20990.
  Guanine <=> GMP. GMP + Diphosphate <=> Guanine + 5-Phospho-alpha-D-ribose 1-diphosphate (R01229, EC 2.4.2.22). Catalysed by xanthine phosphoribosyltransferase: F8A10_03145.
  Xanthine <=> Xanthosine 5'-phosphate. Xanthosine 5'-phosphate + Diphosphate <=> Xanthine + 5-Phospho-alpha-D-ribose 1-diphosphate (R02142, EC 2.4.2.22). Catalysed by xanthine phosphoribosyltransferase: F8A10_03145.
  Xanthosine 5'-phosphate <=> Xanthosine. Xanthosine 5'-phosphate + H2O <=> Xanthosine + Orthophosphate (R02719, EC 3.1.3.5). Catalysed by 5'/3'-nucleotidase: surE; 5'-nucleotidase / UDP-sugar diphosphatase: F8A10_18330.
  Xanthosine <=> Xanthine. Xanthosine + Orthophosphate <=> Xanthine + alpha-D-Ribose 1-phosphate (R02297, EC 2.4.2.1). Catalysed by purine-nucleoside phosphorylase: F8A10_01960.
  dGTP <=> dGMP. dGTP + H2O <=> dGMP + Diphosphate (R01855, EC 3.6.1.-). Catalysed by XTP/dITP diphosphohydrolase: rdgB (F8A10_00190).
  dGTP <=> Deoxyguanosine. dGTP + H2O <=> Deoxyguanosine + Triphosphate (R01856, EC 3.1.5.1). Catalysed by dGTPase: F8A10_13120.
  Deoxyguanosine <=> dGMP. dGMP + H2O <=> Deoxyguanosine + Orthophosphate (R01968, EC 3.1.3.5, 3.1.3.89). Catalysed by 5'/3'-nucleotidase: surE; 5'-nucleotidase: F8A10_11140; 5'-nucleotidase / UDP-sugar diphosphatase: F8A10_18330.
  Deoxyguanosine <=> Guanine. Deoxyguanosine + Orthophosphate <=> Guanine + 2-Deoxy-D-ribose 1-phosphate (R01969, EC 2.4.2.1). Catalysed by purine-nucleoside phosphorylase: F8A10_01960.
  Tetrahydrofolate <=> 10-Formyltetrahydrofolate. 10-Formyltetrahydrofolate + H2O <=> Formate + Tetrahydrofolate (R00944, EC 3.5.1.10). Catalysed by formyltetrahydrofolate deformylase: purU (F8A10_09935).
  Folinic acid <=> 5,10-Methenyltetrahydrofolate. ATP + Folinic acid + H+ <=> ADP + Orthophosphate + 5,10-Methenyltetrahydrofolate (R02301, EC 6.3.3.2). Catalysed by 5-formyltetrahydrofolate cyclo-ligase: F8A10_06405.
  Tetrahydrofolate <=> 10-Formyltetrahydrofolate. L-Methionyl-tRNA + 10-Formyltetrahydrofolate <=> Tetrahydrofolate + N-Formylmethionyl-tRNA (R03940, EC 2.1.2.9). Catalysed by methionyl-tRNA formyltransferase: F8A10_09540.
  Tetrahydrofolate <=> 5,10-Methenyltetrahydrofolate. 5'-Phosphoribosylglycinamide + 5,10-Methenyltetrahydrofolate + H2O <=> 5'-Phosphoribosyl-N-formylglycinamide + Tetrahydrofolate (R04326, EC 2.1.2.2). Catalysed by phosphoribosylglycinamide formyltransferase 1: F8A10_04370.
  L-Methionine <=> Methanethiol. O-Acetyl-L-homoserine + Methanethiol <=> L-Methionine + Acetate (R00651, EC 2.5.1.49). Catalysed by O-acetylhomoserine (thiol)-lyase: F8A10_07400.
  Thiosulfate <=> Sulfite. Thiosulfate + Cyanide ion <=> Sulfite + Thiocyanate (R01931, EC 2.8.1.1). Catalysed by thiosulfate/3-mercaptopyruvate sulfurtransferase: sseA.
  AMP <=> Adenine. AMP + H2O <=> Adenine + D-Ribose 5-phosphate (R00182, EC 3.2.2.4). Catalysed by AMP nucleosidase: F8A10_16470.
  Adenosine <=> Adenine. Adenosine + Orthophosphate <=> Adenine + alpha-D-Ribose 1-phosphate (R01561, EC 2.4.2.1). Catalysed by purine-nucleoside phosphorylase: F8A10_01960; purine-nucleoside/S-methyl-5'-thioadenosine phosphorylase / adenosine deaminase: pgeF.
  AMP <=> Adenine. AMP + Diphosphate <=> Adenine + 5-Phospho-alpha-D-ribose 1-diphosphate (R00190, EC 2.4.2.7). Catalysed by adenine phosphoribosyltransferase: F8A10_11915.
  ATP <=> AMP. ATP + H2O <=> AMP + Diphosphate (R00087, EC 3.6.1.9). Catalysed by nucleoside triphosphate diphosphatase: mazG.
  ATP <=> 3',5'-Cyclic AMP. ATP <=> 3',5'-Cyclic AMP + Diphosphate (R00089, EC 4.6.1.1). Catalysed by adenylate cyclase: F8A10_20990.
  dATP <=> dADP. dATP + Pyruvate <=> dADP + Phosphoenolpyruvate (R01138, EC 2.7.1.40). Catalysed by pyruvate kinase: pyk.
  dADP <=> dAMP. ATP + dAMP <=> ADP + dADP (R01547, EC 2.7.4.3). Catalysed by adenylate kinase: F8A10_08945.
  dAMP <=> Deoxyadenosine. dAMP + H2O <=> Deoxyadenosine + Orthophosphate (R02088, EC 3.1.3.5, 3.1.3.89). Catalysed by 5'/3'-nucleotidase: surE; 5'-nucleotidase: F8A10_11140; 5'-nucleotidase / UDP-sugar diphosphatase: F8A10_18330.
  Deoxyadenosine <=> Deoxyinosine. Deoxyadenosine + H2O <=> Deoxyinosine + Ammonia (R02556, EC 3.5.4.4). Catalysed by adenosine deaminase: F8A10_02690.
  Deoxyadenosine <=> Adenine. Deoxyadenosine + Orthophosphate <=> Adenine + 2-Deoxy-D-ribose 1-phosphate (R02557, EC 2.4.2.1). Catalysed by purine-nucleoside phosphorylase: F8A10_01960.
  Methanesulfonic acid <=> Sulfite. Methanesulfonic acid + Reduced FMN + Oxygen <=> FMN + Sulfite + H2O + Formaldehyde (R10206, EC 1.14.14.34, 1.14.14.5). Catalysed by FMN reductase: F8A10_18000; alkanesulfonate monooxygenase: ssuD (F8A10_18010).
  L-Methionine <=> L-Methionine S-oxide. L-Methionine + Thioredoxin disulfide + H2O <=> L-Methionine S-oxide + Thioredoxin (R02025, EC 1.8.4.14). Catalysed by L-methionine (R)-S-oxide reductase: F8A10_00025.
  Cob(I)yrinate a,c diamide <=> Adenosyl cobyrinate a,c diamide. Cob(I)yrinate a,c diamide + ATP <=> Adenosyl cobyrinate a,c diamide + Triphosphate (R05220, EC 2.5.1.17). Catalysed by cob(I)alamin adenosyltransferase: F8A10_01295; cob(I)alamin adenosyltransferase: cobO.
  1-(5'-Phosphoribosyl)-5-amino-4-imidazolecarboxamide <=> 5-Amino-4-imidazolecarboxyamide. 1-(5'-Phosphoribosyl)-5-amino-4-imidazolecarboxamide + Diphosphate <=> 5-Amino-4-imidazolecarboxyamide + 5-Phospho-alpha-D-ribose 1-diphosphate (R04378, EC 2.4.2.7). Catalysed by adenine phosphoribosyltransferase: F8A10_11915.
  Hypoxanthine <=> Adenine. Adenine + H2O <=> Hypoxanthine + Ammonia (R01244, EC 3.5.4.2). Catalysed by adenine deaminase: F8A10_17825.
  Hypoxanthine <=> Deoxyinosine. Deoxyinosine + Orthophosphate <=> Hypoxanthine + 2-Deoxy-D-ribose 1-phosphate (R02748, EC 2.4.2.1). Catalysed by purine-nucleoside phosphorylase: F8A10_01960.
  Dimethylallyl diphosphate <=> tRNA containing 6-isopentenyladenosine. Dimethylallyl diphosphate + tRNA adenine <=> Diphosphate + tRNA containing 6-isopentenyladenosine (R01122, EC 2.5.1.75). Catalysed by tRNA dimethylallyltransferase: miaA (F8A10_05130).
  3-Methyl-2-oxobutanoic acid <=> [Dihydrolipoyllysine-residue (2-methylpropanoyl)transferase] S-(2-methylpropanoyl)dihydrolipoyllysine. 3-Methyl-2-oxobutanoic acid + Enzyme N6-(lipoyl)lysine <=> [Dihydrolipoyllysine-residue (2-methylpropanoyl)transferase] S-(2-methylpropanoyl)dihydrolipoyllysine + CO2 (R01701, EC 1.2.4.4). Catalysed by 2-oxoisovalerate dehydrogenase E1 component subunit alpha: F8A10_19855; 2-oxoisovalerate dehydrogenase E1 component subunit beta: F8A10_19860.
  2-Oxobutanoate <=> 2-(alpha-Hydroxypropyl)thiamine diphosphate. 2-Oxobutanoate + Thiamin diphosphate <=> 2-(alpha-Hydroxypropyl)thiamine diphosphate + CO2 (R10996, EC 1.2.4.4). Catalysed by 2-oxoisovalerate dehydrogenase E1 component subunit alpha: F8A10_19855; 2-oxoisovalerate dehydrogenase E1 component subunit beta: F8A10_19860.
  2-(alpha-Hydroxypropyl)thiamine diphosphate <=> Enzyme N6-(S-propyldihydrolipoyl)lysine. 2-(alpha-Hydroxypropyl)thiamine diphosphate + Enzyme N6-(lipoyl)lysine <=> Enzyme N6-(S-propyldihydrolipoyl)lysine + Thiamin diphosphate (R10997, EC 1.2.4.4). Catalysed by 2-oxoisovalerate dehydrogenase E1 component subunit alpha: F8A10_19855; 2-oxoisovalerate dehydrogenase E1 component subunit beta: F8A10_19860.
  (S)-3-Methyl-2-oxopentanoic acid <=> [Dihydrolipoyllysine-residue (2-methylpropanoyl)transferase] S-(2-methylbutanoyl)dihydrolipoyllysine. (S)-3-Methyl-2-oxopentanoic acid + Enzyme N6-(lipoyl)lysine <=> [Dihydrolipoyllysine-residue (2-methylpropanoyl)transferase] S-(2-methylbutanoyl)dihydrolipoyllysine + CO2 (R04225, EC 1.2.4.4). Catalysed by 2-oxoisovalerate dehydrogenase E1 component subunit alpha: F8A10_19855; 2-oxoisovalerate dehydrogenase E1 component subunit beta: F8A10_19860.
  (S)-2-Methylbutanoyl-CoA <=> [Dihydrolipoyllysine-residue (2-methylpropanoyl)transferase] S-(2-methylbutanoyl)dihydrolipoyllysine. (S)-2-Methylbutanoyl-CoA + Enzyme N6-(dihydrolipoyl)lysine <=> CoA + [Dihydrolipoyllysine-residue (2-methylpropanoyl)transferase] S-(2-methylbutanoyl)dihydrolipoyllysine (R03174, EC 2.3.1.168). Catalysed by 2-oxoisovalerate dehydrogenase E2 component (dihydrolipoyl transacylase): F8A10_19865.
  D-Fructose <=> D-Fructose 6-phosphate. ATP + D-Fructose <=> ADP + D-Fructose 6-phosphate (R00760, EC 2.7.1.4). Catalysed by fructokinase: F8A10_18190.
  D-Fructose 1-phosphate <=> Glycerone phosphate. D-Fructose 1-phosphate <=> Glycerone phosphate + D-Glyceraldehyde (R02568, EC 4.1.2.13). Catalysed by fructose-bisphosphate aldolase, class II: F8A10_19010; fructose-bisphosphate aldolase, class I: F8A10_07340.
  D-Mannose <=> D-Mannose 6-phosphate. Protein N(pi)-phospho-L-histidine + D-Mannose <=> Protein histidine + D-Mannose 6-phosphate (R02630, EC 2.7.1.191). Catalysed by mannose PTS system EIIA component: F8A10_18500.
  alpha-D-Glucose <=> beta-D-Glucose (R01602, EC 5.1.3.3). Catalysed by aldose 1-epimerase: F8A10_10990.
  beta-D-Glucose <=> beta-D-Glucose 6-phosphate. ATP + beta-D-Glucose <=> ADP + beta-D-Glucose 6-phosphate (R01600, EC 2.7.1.2). Catalysed by glucokinase: F8A10_10665.
  CTP <=> CMP. CTP + H2O <=> CMP + Diphosphate (R00515, EC 3.6.1.9, 3.6.1.-). Catalysed by nucleoside triphosphate diphosphatase: mazG; nucleoside triphosphate pyrophosphatase: maf (F8A10_12660).
  CMP <=> Cytidine. CMP + H2O <=> Cytidine + Orthophosphate (R00511, EC 3.1.3.5). Catalysed by 5'/3'-nucleotidase: surE; 5'-nucleotidase / UDP-sugar diphosphatase: F8A10_18330.
  Cytidine <=> Uridine. Cytidine + H2O <=> Uridine + Ammonia (R01878, EC 3.5.4.5). Catalysed by cytidine deaminase: F8A10_02675.
  Uracil <=> Cytosine. Cytosine + H2O <=> Uracil + Ammonia (R00974, EC 3.5.4.1). Catalysed by cytosine/creatinine deaminase: F8A10_17520.
  Uracil <=> Pseudouridine 5'-phosphate. Uracil + D-Ribose 5-phosphate <=> Pseudouridine 5'-phosphate + H2O (R01055, EC 4.2.1.70). Catalysed by pseudouridylate synthase: F8A10_06530.
  CDP <=> CMP. ATP + CMP <=> ADP + CDP (R00512, EC 2.7.4.25). Catalysed by CMP/dCMP kinase: F8A10_12365.
  dCTP <=> dUTP. dCTP + H2O <=> dUTP + Ammonia (R02325, EC 3.5.4.13). Catalysed by dCTP deaminase: F8A10_06790.
  dUDP <=> dUMP. ATP + dUMP <=> ADP + dUDP (R02098, EC 2.7.4.9). Catalysed by dTMP kinase: tmk.
  L-Lysine <=> (3S)-3,6-Diaminohexanoate (R00461, EC 5.4.3.2). Catalysed by lysine 2,3-aminomutase: F8A10_19140.
  D-Lysine <=> 6-Amino-2-oxohexanoate. D-Lysine + 2-Oxo acid <=> 6-Amino-2-oxohexanoate + D-Amino acid (R02851, EC 2.6.1.21). Catalysed by D-alanine transaminase: F8A10_08860.
  L-Serine <=> Dehydroalanine. L-Serine <=> Dehydroalanine + H2O (R00590, EC 4.3.1.17). Catalysed by L-serine dehydratase: F8A10_18140.
  L-Serine <=> 5,10-Methylenetetrahydromethanopterin. L-Serine + 5,6,7,8-Tetrahydromethanopterin <=> 5,10-Methylenetetrahydromethanopterin + Glycine + H2O (R09099, EC 2.1.2.1). Catalysed by glycine hydroxymethyltransferase: F8A10_13155, F8A10_14235.
  N-Acetyl-D-glucosamine <=> N-Acetyl-alpha-D-glucosamine 1-phosphate. N-Acetyl-D-glucosamine + ATP <=> N-Acetyl-alpha-D-glucosamine 1-phosphate + ADP (R08968, EC 2.7.1.162, 2.7.1.-). Catalysed by N-acetylmuramate 1-kinase: tsaE.
  Chitobiose <=> N-Acetyl-D-glucosamine. Chitobiose + H2O <=> 2 N-Acetyl-D-glucosamine (R00022, EC 3.2.1.52). Catalysed by beta-N-acetylhexosaminidase: nagZ (F8A10_06830).
  Uroporphyrinogen I <=> Coproporphyrinogen I. Uroporphyrinogen I <=> Coproporphyrinogen I + 4 CO2 (R04972, EC 4.1.1.37). Catalysed by uroporphyrinogen decarboxylase: F8A10_11870.
  Heme <=> Heme O. Heme + H2O + trans,trans-Farnesyl diphosphate <=> Heme O + Diphosphate (R07411, EC 2.5.1.141). Catalysed by heme o synthase: F8A10_07050.
  Heme O <=> Heme A. Heme O + H2O + 2 Acceptor <=> Heme A + 2 Reduced acceptor (R07412, EC 1.17.99.9). Catalysed by heme a synthase: F8A10_05090.
  Hydroxyproline <=> L-1-Pyrroline-3-hydroxy-5-carboxylate. Hydroxyproline + NAD+ <=> L-1-Pyrroline-3-hydroxy-5-carboxylate + NADH + H+ (R03291, EC 1.5.1.2). Catalysed by pyrroline-5-carboxylate reductase: F8A10_02810, F8A10_05920.
  Hydroxyproline <=> L-1-Pyrroline-3-hydroxy-5-carboxylate. Hydroxyproline + NADP+ <=> L-1-Pyrroline-3-hydroxy-5-carboxylate + NADPH + H+ (R03293, EC 1.5.1.2). Catalysed by pyrroline-5-carboxylate reductase: F8A10_02810, F8A10_05920.
  alpha-D-Ribose 1-phosphate <=> D-Ribose 5-phosphate (R01057, EC 5.4.2.2, 5.4.2.7). Catalysed by phosphoglucomutase: F8A10_13210; phosphopentomutase: F8A10_02685.
  UMP <=> UTP. UTP + H2O <=> UMP + Diphosphate (R00662, EC 3.6.1.9, 3.6.1.-). Catalysed by nucleoside triphosphate diphosphatase: mazG; nucleoside triphosphate pyrophosphatase: maf.
  UMP <=> Uridine. UMP + H2O <=> Uridine + Orthophosphate (R00963, EC 3.1.3.5). Catalysed by 5'/3'-nucleotidase: surE; 5'-nucleotidase / UDP-sugar diphosphatase: F8A10_18330.
  UMP <=> Uracil. UMP + Diphosphate <=> Uracil + 5-Phospho-alpha-D-ribose 1-diphosphate (R00966, EC 2.4.2.9). Catalysed by uracil phosphoribosyltransferase: F8A10_02695.
  Riboflavin <=> FMN. FMN + H2O <=> Riboflavin + Orthophosphate (R00548, EC 3.1.3.2). Catalysed by acid phosphatase (class B): aphA (F8A10_13660).
  Thiamin diphosphate <=> Thiamin triphosphate. Thiamin diphosphate + ADP <=> Thiamin triphosphate + AMP (R11319, EC 2.7.4.3). Catalysed by adenylate kinase: F8A10_08945.
